workspaceWorkingMsiModel25Aug (franciscozorrilla/Chalmers-iGEM2018): Cholesterol metabolism
Organism: an organism or community that the file does not name
3 reactions.

1. HMR_1531, EC 1.14.13.15
   m02039c + m02555c + m02630c + m02805c → m00624c + m02040c + m02554c

2. HMR_1570, EC 1.3.1.72
   m02039c + m02555c + m03158c → m01449c + m02554c

3. HMR_1577, EC 4.1.3.4
   m02131c → m01253c + m01261c